# Methane metabolism - Halomicrobium mukohataei JP60
KEGG pathway halz00680
Organism: Halomicrobium mukohataei JP60 (Prokaryotes > Archaea > Methanobacteriota > Halomicrobium)
The steps and any description are KEGG's general ones. This genome's genes are matched to them by orthology.
Class: Metabolism > Energy metabolism

F420 biosynthesis, archaea (module M00378, complete in this genome):
1) 5-Amino-6-(1-D-ribitylamino)uracil => 5-Amino-5-(4-hydroxybenzyl)-6-(D-ribitylimino)-5,6-dihydrouracil. 5-Amino-6-(1-D-ribitylamino)uracil + L-Tyrosine + S-Adenosyl-L-methionine <=> 5-Amino-5-(4-hydroxybenzyl)-6-(D-ribitylimino)-5,6-dihydrouracil + Iminoglycine + L-Methionine + 5'-Deoxyadenosine (R12161, EC 2.5.1.147). Catalysed by 5-amino-6-(D-ribitylamino)uracil---L-tyrosine 4-hydroxyphenyl transferase: cofH (E5139_10245).
2) 5-Amino-5-(4-hydroxybenzyl)-6-(D-ribitylimino)-5,6-dihydrouracil => 7,8-Didemethyl-8-hydroxy-5-deazariboflavin. 5-Amino-5-(4-hydroxybenzyl)-6-(D-ribitylimino)-5,6-dihydrouracil + S-Adenosyl-L-methionine <=> 7,8-Didemethyl-8-hydroxy-5-deazariboflavin + Ammonia + L-Methionine + 5'-Deoxyadenosine (R12162, EC 4.3.1.32). Catalysed by 7,8-didemethyl-8-hydroxy-5-deazariboflavin synthase: cofG (E5139_10230).
3) New starting compound: (2S)-2-Phospholactate => (2S)-Lactyl-2-diphospho-5'-guanosine. (2S)-2-Phospholactate + GTP <=> (2S)-Lactyl-2-diphospho-5'-guanosine + Diphosphate (R09397, EC 2.7.7.68). Catalysed by 2-phospho-L-lactate/phosphoenolpyruvate guanylyltransferase: cofC (E5139_10225).
4) (2S)-Lactyl-2-diphospho-5'-guanosine + 7,8-Didemethyl-8-hydroxy-5-deazariboflavin => Coenzyme F420-0. 7,8-Didemethyl-8-hydroxy-5-deazariboflavin + (2S)-Lactyl-2-diphospho-5'-guanosine <=> Coenzyme F420-0 + GMP (R09398, EC 2.7.8.28). Catalysed by LPPG:FO 2-phospho-L-lactate transferase: E5139_00175.
5) Coenzyme F420-0 => Coenzyme F420-1. Coenzyme F420-0 + GTP + L-Glutamate <=> Coenzyme F420-1 + GDP + Orthophosphate (R09399, EC 6.3.2.31). Catalysed by coenzyme F420-0:L-glutamate ligase / coenzyme F420-1:gamma-L-glutamate ligase: E5139_04995.
6) Coenzyme F420-1 => Coenzyme F420. Coenzyme F420-1 + GTP + L-Glutamate <=> Coenzyme F420 + GDP + Orthophosphate (R09400, EC 6.3.2.34). Catalysed by coenzyme F420-0:L-glutamate ligase / coenzyme F420-1:gamma-L-glutamate ligase: E5139_04995.

Formaldehyde assimilation, serine pathway (module M00346, partly present):
1) Glycine => L-Serine. 5,10-Methylenetetrahydrofolate + Glycine + H2O <=> Tetrahydrofolate + L-Serine (R00945, EC 2.1.2.1). Catalysed by glycine hydroxymethyltransferase: E5139_01740, E5139_14215.
2) L-Serine => Hydroxypyruvate. Reaction R00588. No gene is listed for this step.
3) Hydroxypyruvate => D-Glycerate. Reaction R01388. No gene is listed for this step.
4) D-Glycerate => 2-Phospho-D-glycerate. D-Glycerate + ATP <=> 2-Phospho-D-glycerate + ADP (R08572, EC 2.7.1.165). Catalysed by glycerate 2-kinase: E5139_15975.
5) 2-Phospho-D-glycerate <=> Phosphoenolpyruvate. 2-Phospho-D-glycerate <=> Phosphoenolpyruvate + H2O (R00658, EC 4.2.1.11). Catalysed by enolase 1/2/3: E5139_00275.
6) Phosphoenolpyruvate => Oxaloacetate. Orthophosphate + Oxaloacetate <=> H2O + Phosphoenolpyruvate + CO2 (R00345, EC 4.1.1.31). Catalysed by phosphoenolpyruvate carboxylase: E5139_15750.
7) Oxaloacetate => (S)-Malate. (S)-Malate + NAD+ <=> Oxaloacetate + NADH + H+ (R00342, EC 1.1.1.37). Catalysed by malate dehydrogenase: E5139_07185.
8) (S)-Malate => L-Malyl-CoA. Reaction R01256. No gene is listed for this step.
9) L-Malyl-CoA => Glyoxylate. Reaction R00473. No gene is listed for this step.
10) Glyoxylate => Glycine. Reaction R00588. No gene is listed for this step.

Serine biosynthesis, glycerate-3P => serine (module M00020, partly present):
1) 3-Phospho-D-glycerate => 3-Phosphonooxypyruvate. 3-Phospho-D-glycerate + NAD+ <=> 3-Phosphonooxypyruvate + NADH + H+ (R01513, EC 1.1.1.95). Catalysed by D-3-phosphoglycerate dehydrogenase / 2-oxoglutarate reductase: E5139_04290, E5139_07140.
2) 3-Phosphonooxypyruvate => O-Phospho-L-serine. Reaction R04173. No gene is listed for this step.
3) O-Phospho-L-serine => L-Serine. O-Phospho-L-serine + H2O <=> L-Serine + Orthophosphate (R00582, EC 3.1.3.3). Catalysed by phosphoserine phosphatase: serB (E5139_07270).

Further reactions:
  5-Formyl-5,6,7,8-tetrahydromethanopterin <=> 5,10-Methenyltetrahydromethanopterin. 5,10-Methenyltetrahydromethanopterin + H2O <=> 5-Formyl-5,6,7,8-tetrahydromethanopterin + H+ (R03464, EC 3.5.4.27). Catalysed by methenyltetrahydromethanopterin cyclohydrolase: E5139_12200.
  5,10-Methylenetetrahydromethanopterin => 5-Methyl-5,6,7,8-tetrahydromethanopterin. 5,10-Methylenetetrahydromethanopterin + Reduced coenzyme F420 <=> 5-Methyl-5,6,7,8-tetrahydromethanopterin + Coenzyme F420 (R04464, EC 1.5.98.2). Catalysed by 5,10-methylenetetrahydromethanopterin reductase: E5139_04990.
  Acetate <=> Acetyl-CoA. ATP + Acetate + CoA <=> AMP + Diphosphate + Acetyl-CoA (R00235, EC 6.2.1.1). Catalysed by acetyl-CoA synthetase: E5139_13415, acs (E5139_13980).
  L-Tyrosine => Tyramine. L-Tyrosine <=> Tyramine + CO2 (R00736, EC 4.1.1.25). Catalysed by tyrosine decarboxylase / aspartate 1-decarboxylase: mfnA (E5139_02250).
  (2R)-3-Sulfolactate => 3-Sulfopyruvate. (2R)-3-Sulfolactate + NAD+ <=> 3-Sulfopyruvate + NADH + H+ (R07136, EC 1.1.1.37). Catalysed by malate dehydrogenase: E5139_07185.
  Glycerone phosphate <=> D-Fructose 1,6-bisphosphate. D-Fructose 1,6-bisphosphate <=> Glycerone phosphate + D-Glyceraldehyde 3-phosphate (R01068, EC 4.1.2.13). Catalysed by fructose-bisphosphate aldolase, class I: E5139_00605, E5139_01830; fructose-bisphosphate aldolase / 2-amino-3,7-dideoxy-D-threo-hept-6-ulosonate synthase: E5139_02445.
  D-Fructose 1,6-bisphosphate => D-Fructose 6-phosphate. D-Fructose 1,6-bisphosphate + H2O <=> D-Fructose 6-phosphate + Orthophosphate (R00762, EC 3.1.3.11). Catalysed by fructose-1,6-bisphosphatase I: E5139_01835.
  L-Serine => 5,10-Methylenetetrahydromethanopterin. L-Serine + 5,6,7,8-Tetrahydromethanopterin <=> 5,10-Methylenetetrahydromethanopterin + Glycine + H2O (R09099, EC 2.1.2.1). Catalysed by glycine hydroxymethyltransferase: E5139_01740, E5139_14215.
  2-Phospho-D-glycerate <=> 3-Phospho-D-glycerate (R01518, EC 5.4.2.12). Catalysed by 2,3-bisphosphoglycerate-independent phosphoglycerate mutase: E5139_10595.
  Phosphoenolpyruvate => Enolpyruvoyl-2-diphospho-5'-guanosine. Phosphoenolpyruvate + GTP <=> Enolpyruvoyl-2-diphospho-5'-guanosine + Diphosphate (R12646, EC 2.7.7.105). Catalysed by 2-phospho-L-lactate/phosphoenolpyruvate guanylyltransferase: cofC.
  Enolpyruvoyl-2-diphospho-5'-guanosine + 7,8-Didemethyl-8-hydroxy-5-deazariboflavin => Dehydro coenzyme F420-0. Enolpyruvoyl-2-diphospho-5'-guanosine + 7,8-Didemethyl-8-hydroxy-5-deazariboflavin <=> GMP + Dehydro coenzyme F420-0 (R12648, EC 2.7.8.28). Catalysed by LPPG:FO 2-phospho-L-lactate transferase: E5139_00175.
  Acetyl-CoA => Pyruvate. 2 Reduced ferredoxin + Acetyl-CoA + CO2 + 2 H+ <=> 2 Oxidized ferredoxin + Pyruvate + CoA (R01196, EC 1.2.7.1). Catalysed by pyruvate ferredoxin oxidoreductase alpha subunit: E5139_13945; pyruvate ferredoxin oxidoreductase beta subunit: E5139_13950.
  Pyruvate => Phosphoenolpyruvate. ATP + Pyruvate + H2O <=> AMP + Phosphoenolpyruvate + Orthophosphate (R00199, EC 2.7.9.2). Catalysed by pyruvate, water dikinase: ppsA (E5139_02260).

Modules complete in this genome:
  F420 biosynthesis, archaea (M00378)
